AGORA2 Staphylococcus aureus subsp aureus CIG1242: Pentose and glucuronate interconversions
Organism: Staphylococcus aureus subsp aureus CIG1242
3 reactions and 3 genes.

reaction | equation | compartment | EC | gene rule | PMID
L-arabinitol:NADP oxidoreductase | L-arabinitol + NADP+ <-> L-arabinose + H+ + NADPH | cytosol | 1.1.1.21 | DH55_RS13675 or DH55_RS07530 | -
L-ribulose-5-phosphate 3-epimerase | L-Ribulose 5-phosphate <-> L-Xylulose 5-phosphate | cytosol | 5.1.3.22, 5.-.-.- | 931436.3.1239_38.peg | -
UDPglucoseNAD+ oxidoreductase | H2O + 2 NAD+ + UDPglucose <-> 3 H+ + 2 NADH + UDP-D-glucuronate | cytosol | 1.1.1.22 | - | -

Genes: DH55_RS13675, DH55_RS07530, 931436.3.1239_38.peg